One subsystem of target_model_Cluster02_nrps_t1pks (kaist-sbml/gem), a genome-scale metabolic model of an organism or community that the file does not name: 5 reactions and 10 genes.

- Allantoin + H2O -> Allantoate + H+ in the cytoplasm. allantoinase (EC 3.5.2.5), encoded by XNR_RS26595 or XNR_RS02780 or XNR_RS02405.
- Allantoate + H2O -> (-)-Ureidoglycolate + Urea in the cytoplasm. allantoicase, encoded by XNR_RS21300.
- Nicotinamide adenine dinucleotide - reduced + 2 O2 + 2 Nitric oxide -> Nicotinamide adenine dinucleotide + H+ + 2 Nitrate in the cytoplasm. nitric oxide dioxygenase (EC 1.14.12.17), encoded by XNR_RS07725.
- Menaquinol 9 [cytoplasm] + 2 H+ [cytoplasm] + Nitrate [cytoplasm] -> 2 H+ [extracellular] + Nitrite [cytoplasm] + Menaquinone 9 [cytoplasm] + H2O [cytoplasm]. Nitrate reductase (menaquinol-9), encoded by (XNR_RS02030 and XNR_RS02035 and XNR_RS02040 and XNR_RS02045) or (XNR_RS02030 and XNR_RS02035 and XNR_RS02040 and XNR_RS02045) or (XNR_RS02045 and XNR_RS02040 and XNR_RS02035 and XNR_RS02030) or SCO2473.
- 2 O2 + 2 Nitric oxide + Nicotinamide adenine dinucleotide phosphate - reduced -> H+ + Nicotinamide adenine dinucleotide phosphate + 2 Nitrate in the cytoplasm. nitric oxide dioxygenase (EC 1.14.12.17), encoded by XNR_RS07725.

Subsystem: Nitrogen Metabolism